# Fatty acid biosynthesis - Geobacillus sp. JS12
KEGG pathway gej00061
Organism: Geobacillus sp. JS12 (Prokaryotes > Bacteria > Bacilli > Geobacillus)
Derived from the reference map by orthology, which does not show that the pathway is active here.
Class: Metabolism > Lipid metabolism

Fatty acid biosynthesis, initiation (module M00082, complete in this genome)
Step 1: Acetyl-CoA <=> Malonyl-CoA. ATP + Acetyl-CoA + HCO3- <=> ADP + Orthophosphate + Malonyl-CoA (R00742, EC 6.4.1.2). Catalysed by acetyl-CoA carboxylase, biotin carboxylase subunit: A0V43_05335, A0V43_09870; acetyl-CoA carboxylase carboxyl transferase subunit alpha: A0V43_11640; acetyl-CoA carboxylase carboxyl transferase subunit beta: A0V43_11645; acetyl-CoA carboxylase biotin carboxyl carrier protein: A0V43_05340, A0V43_09875.
Step 2: Malonyl-CoA => Malonyl-[acyl-carrier protein]. Malonyl-CoA + Acyl-carrier protein <=> CoA + Malonyl-[acyl-carrier protein] (R01626, EC 2.3.1.39). Catalysed by [acyl-carrier-protein] S-malonyltransferase: A0V43_03085.
Step 3: From the substrate of step 1: Acetyl-CoA => Acetyl-[acyl-carrier protein]. Reaction R01624. No gene is listed for this step.
Step 4: Acetyl-[acyl-carrier protein] + Malonyl-[acyl-carrier protein] => Acetoacetyl-[acp]. Reaction R04355. No gene is listed for this step.
- Alternative to steps 3-4: Acetyl-CoA + Malonyl-[acyl-carrier protein] => Acetoacetyl-[acp]. Acetyl-CoA + Malonyl-[acyl-carrier protein] <=> Acetoacetyl-[acp] + CoA + CO2 (R10707, EC 2.3.1.180). Catalysed by 3-oxoacyl-[acyl-carrier-protein] synthase III: A0V43_01440.

Further reactions
- Acetoacetyl-[acp] <=> (3R)-3-Hydroxybutanoyl-[acyl-carrier protein]. (3R)-3-Hydroxybutanoyl-[acyl-carrier protein] + NADP+ <=> Acetoacetyl-[acp] + NADPH + H+ (R04533, EC 1.1.1.100). Catalysed by 3-oxoacyl-[acyl-carrier protein] reductase: A0V43_02305, fabG (A0V43_03585), A0V43_05595, fabG (A0V43_11705), A0V43_11800.
- (3R)-3-Hydroxybutanoyl-[acyl-carrier protein] <=> But-2-enoyl-[acyl-carrier protein]. (3R)-3-Hydroxybutanoyl-[acyl-carrier protein] <=> But-2-enoyl-[acyl-carrier protein] + H2O (R04428, EC 4.2.1.59). Catalysed by 3-hydroxyacyl-[acyl-carrier-protein] dehydratase: A0V43_14340.
- But-2-enoyl-[acyl-carrier protein] <=> Butyryl-[acp]. Butyryl-[acp] + NAD+ <=> But-2-enoyl-[acyl-carrier protein] + NADH + H+ (R04429, EC 1.3.1.9). Catalysed by enoyl-[acyl-carrier protein] reductase II: A0V43_07815.
- But-2-enoyl-[acyl-carrier protein] <=> Butyryl-[acp]. Butyryl-[acp] + NADP+ <=> But-2-enoyl-[acyl-carrier protein] + NADPH + H+ (R04430, EC 1.3.1.104). Catalysed by enoyl-[acyl-carrier protein] reductase III: A0V43_18130.
- 3-Oxohexanoyl-[acp] <=> (3R)-3-Hydroxyhexanoyl-[acyl-carrier protein]. (3R)-3-Hydroxyhexanoyl-[acyl-carrier protein] + NADP+ <=> 3-Oxohexanoyl-[acp] + NADPH + H+ (R04953, EC 1.1.1.100). Catalysed by 3-oxoacyl-[acyl-carrier protein] reductase: A0V43_02305, fabG, A0V43_05595, A0V43_11800.
- (3R)-3-Hydroxyhexanoyl-[acyl-carrier protein] <=> trans-Hex-2-enoyl-[acp]. (3R)-3-Hydroxyhexanoyl-[acyl-carrier protein] <=> trans-Hex-2-enoyl-[acp] + H2O (R04954, EC 4.2.1.59). Catalysed by 3-hydroxyacyl-[acyl-carrier-protein] dehydratase: A0V43_14340.
- trans-Hex-2-enoyl-[acp] <=> Hexanoyl-[acp]. Hexanoyl-[acp] + NAD+ <=> trans-Hex-2-enoyl-[acp] + NADH + H+ (R04955, EC 1.3.1.9). Catalysed by enoyl-[acyl-carrier protein] reductase II: A0V43_07815.
- trans-Hex-2-enoyl-[acp] <=> Hexanoyl-[acp]. Hexanoyl-[acp] + NADP+ <=> trans-Hex-2-enoyl-[acp] + NADPH + H+ (R04956, EC 1.3.1.104). Catalysed by enoyl-[acyl-carrier protein] reductase III: A0V43_18130.
- 3-Oxooctanoyl-[acp] <=> (3R)-3-Hydroxyoctanoyl-[acyl-carrier protein]. (3R)-3-Hydroxyoctanoyl-[acyl-carrier protein] + NADP+ <=> 3-Oxooctanoyl-[acp] + NADPH + H+ (R04536, EC 1.1.1.100). Catalysed by 3-oxoacyl-[acyl-carrier protein] reductase: A0V43_02305, fabG, A0V43_05595, A0V43_11800.
- (3R)-3-Hydroxyoctanoyl-[acyl-carrier protein] <=> trans-Oct-2-enoyl-[acp]. (3R)-3-Hydroxyoctanoyl-[acyl-carrier protein] <=> trans-Oct-2-enoyl-[acp] + H2O (R04537, EC 4.2.1.59). Catalysed by 3-hydroxyacyl-[acyl-carrier-protein] dehydratase: A0V43_14340.
- trans-Oct-2-enoyl-[acp] <=> Octanoyl-[acp]. Octanoyl-[acp] + NAD+ <=> trans-Oct-2-enoyl-[acp] + NADH + H+ (R04958, EC 1.3.1.9). Catalysed by enoyl-[acyl-carrier protein] reductase II: A0V43_07815.
- trans-Oct-2-enoyl-[acp] <=> Octanoyl-[acp]. Octanoyl-[acp] + NADP+ <=> trans-Oct-2-enoyl-[acp] + NADPH + H+ (R04959, EC 1.3.1.104). Catalysed by enoyl-[acyl-carrier protein] reductase III: A0V43_18130.
- 3-Oxodecanoyl-[acp] <=> (3R)-3-Hydroxydecanoyl-[acyl-carrier protein]. (3R)-3-Hydroxydecanoyl-[acyl-carrier protein] + NADP+ <=> 3-Oxodecanoyl-[acp] + NADPH (R04534, EC 1.1.1.100). Catalysed by 3-oxoacyl-[acyl-carrier protein] reductase: A0V43_02305, fabG, A0V43_05595, A0V43_11800.
- (3R)-3-Hydroxydecanoyl-[acyl-carrier protein] <=> trans-Dec-2-enoyl-[acp]. (3R)-3-Hydroxydecanoyl-[acyl-carrier protein] <=> trans-Dec-2-enoyl-[acp] + H2O (R04535, EC 4.2.1.59). Catalysed by 3-hydroxyacyl-[acyl-carrier-protein] dehydratase: A0V43_14340.
- trans-Dec-2-enoyl-[acp] <=> Decanoyl-[acp]. Decanoyl-[acp] + NAD+ <=> trans-Dec-2-enoyl-[acp] + NADH + H+ (R04961, EC 1.3.1.9). Catalysed by enoyl-[acyl-carrier protein] reductase II: A0V43_07815.
- trans-Dec-2-enoyl-[acp] <=> Decanoyl-[acp]. Decanoyl-[acp] + NADP+ <=> trans-Dec-2-enoyl-[acp] + NADPH + H+ (R04962, EC 1.3.1.104). Catalysed by enoyl-[acyl-carrier protein] reductase III: A0V43_18130.
- 3-Oxododecanoyl-[acp] <=> (3R)-3-Hydroxydodecanoyl-[acyl-carrier protein]. (3R)-3-Hydroxydodecanoyl-[acyl-carrier protein] + NADP+ <=> 3-Oxododecanoyl-[acp] + NADPH + H+ (R04964, EC 1.1.1.100). Catalysed by 3-oxoacyl-[acyl-carrier protein] reductase: A0V43_02305, fabG, A0V43_05595, A0V43_11800.
- (3R)-3-Hydroxydodecanoyl-[acyl-carrier protein] <=> trans-Dodec-2-enoyl-[acp]. (3R)-3-Hydroxydodecanoyl-[acyl-carrier protein] <=> trans-Dodec-2-enoyl-[acp] + H2O (R04965, EC 4.2.1.59). Catalysed by 3-hydroxyacyl-[acyl-carrier-protein] dehydratase: A0V43_14340.
- trans-Dodec-2-enoyl-[acp] <=> Dodecanoyl-[acyl-carrier protein]. Dodecanoyl-[acyl-carrier protein] + NAD+ <=> trans-Dodec-2-enoyl-[acp] + NADH + H+ (R04724, EC 1.3.1.9). Catalysed by enoyl-[acyl-carrier protein] reductase II: A0V43_07815.
- trans-Dodec-2-enoyl-[acp] <=> Dodecanoyl-[acyl-carrier protein]. Dodecanoyl-[acyl-carrier protein] + NADP+ <=> trans-Dodec-2-enoyl-[acp] + NADPH + H+ (R04725, EC 1.3.1.104). Catalysed by enoyl-[acyl-carrier protein] reductase III: A0V43_18130.
- 3-Oxotetradecanoyl-[acp] <=> (3R)-3-Hydroxytetradecanoyl-[acyl-carrier protein]. (3R)-3-Hydroxytetradecanoyl-[acyl-carrier protein] + NADP+ <=> 3-Oxotetradecanoyl-[acp] + NADPH + H+ (R04566, EC 1.1.1.100). Catalysed by 3-oxoacyl-[acyl-carrier protein] reductase: A0V43_02305, fabG, A0V43_05595, A0V43_11800.
- (3R)-3-Hydroxytetradecanoyl-[acyl-carrier protein] <=> trans-Tetradec-2-enoyl-[acp]. (3R)-3-Hydroxytetradecanoyl-[acyl-carrier protein] <=> trans-Tetradec-2-enoyl-[acp] + H2O (R04568, EC 4.2.1.59). Catalysed by 3-hydroxyacyl-[acyl-carrier-protein] dehydratase: A0V43_14340.
- trans-Tetradec-2-enoyl-[acp] <=> Tetradecanoyl-[acp]. Tetradecanoyl-[acp] + NAD+ <=> trans-Tetradec-2-enoyl-[acp] + NADH + H+ (R04966, EC 1.3.1.9). Catalysed by enoyl-[acyl-carrier protein] reductase II: A0V43_07815.
- trans-Tetradec-2-enoyl-[acp] <=> Tetradecanoyl-[acp]. Tetradecanoyl-[acp] + NADP+ <=> trans-Tetradec-2-enoyl-[acp] + NADPH + H+ (R04967, EC 1.3.1.104). Catalysed by enoyl-[acyl-carrier protein] reductase III: A0V43_18130.
- 3-Oxohexadecanoyl-[acp] <=> (3R)-3-Hydroxypalmitoyl-[acyl-carrier protein]. (3R)-3-Hydroxypalmitoyl-[acyl-carrier protein] + NADP+ <=> 3-Oxohexadecanoyl-[acp] + NADPH + H+ (R04543, EC 1.1.1.100). Catalysed by 3-oxoacyl-[acyl-carrier protein] reductase: A0V43_02305, fabG, A0V43_05595, A0V43_11800.
- (3R)-3-Hydroxypalmitoyl-[acyl-carrier protein] <=> trans-Hexadec-2-enoyl-[acp]. (3R)-3-Hydroxypalmitoyl-[acyl-carrier protein] <=> trans-Hexadec-2-enoyl-[acp] + H2O (R04544, EC 4.2.1.59). Catalysed by 3-hydroxyacyl-[acyl-carrier-protein] dehydratase: A0V43_14340.
- trans-Hexadec-2-enoyl-[acp] <=> Hexadecanoyl-[acp]. Hexadecanoyl-[acp] + NAD+ <=> trans-Hexadec-2-enoyl-[acp] + NADH + H+ (R04969, EC 1.3.1.9). Catalysed by enoyl-[acyl-carrier protein] reductase II: A0V43_07815.
- trans-Hexadec-2-enoyl-[acp] <=> Hexadecanoyl-[acp]. Hexadecanoyl-[acp] + NADP+ <=> trans-Hexadec-2-enoyl-[acp] + NADPH + H+ (R04970, EC 1.3.1.104). Catalysed by enoyl-[acyl-carrier protein] reductase III: A0V43_18130.
- Hexadecanoic acid => Palmitoyl-CoA. ATP + Hexadecanoic acid + CoA <=> AMP + Palmitoyl-CoA + Diphosphate (R01280, EC 6.2.1.3). Catalysed by long-chain-fatty-acid---CoA ligase: A0V43_00700, A0V43_02325, A0V43_07685, A0V43_08605, A0V43_11330, A0V43_11820.
- 3-Oxoacyl-[acyl-carrier protein] <=> (3R)-3-Hydroxyacyl-[acyl-carrier protein]. (3R)-3-Hydroxyacyl-[acyl-carrier protein] + NADP+ <=> 3-Oxoacyl-[acyl-carrier protein] + NADPH + H+ (R02767, EC 1.1.1.100). Catalysed by 3-oxoacyl-[acyl-carrier protein] reductase: A0V43_02305, fabG, A0V43_05595, A0V43_11800.
- (3R)-3-Hydroxyacyl-[acyl-carrier protein] <=> trans-2,3-Dehydroacyl-[acyl-carrier protein]. (3R)-3-Hydroxyacyl-[acyl-carrier protein] <=> trans-2,3-Dehydroacyl-[acyl-carrier protein] + H2O (R10208, EC 4.2.1.59). Catalysed by 3-hydroxyacyl-[acyl-carrier-protein] dehydratase: A0V43_14340.
- trans-2,3-Dehydroacyl-[acyl-carrier protein] <=> Acyl-[acyl-carrier protein]. Acyl-[acyl-carrier protein] + NAD+ <=> trans-2,3-Dehydroacyl-[acyl-carrier protein] + NADH + H+ (R01403, EC 1.3.1.9). Catalysed by enoyl-[acyl-carrier protein] reductase II: A0V43_07815.
- trans-2,3-Dehydroacyl-[acyl-carrier protein] <=> Acyl-[acyl-carrier protein]. Acyl-[acyl-carrier protein] + NADP+ <=> trans-2,3-Dehydroacyl-[acyl-carrier protein] + NADPH + H+ (R01404, EC 1.3.1.104). Catalysed by enoyl-[acyl-carrier protein] reductase III: A0V43_18130.
- 3-Oxostearoyl-[acp] <=> (3R)-3-Hydroxyoctadecanoyl-[acyl-carrier protein]. 3-Oxostearoyl-[acp] + NADPH + H+ <=> (3R)-3-Hydroxyoctadecanoyl-[acyl-carrier protein] + NADP+ (R07763, EC 1.1.1.100). Catalysed by 3-oxoacyl-[acyl-carrier protein] reductase: A0V43_02305, fabG, A0V43_05595, A0V43_11800.
- (3R)-3-Hydroxyoctadecanoyl-[acyl-carrier protein] <=> (2E)-Octadecenoyl-[acp]. (3R)-3-Hydroxyoctadecanoyl-[acyl-carrier protein] <=> (2E)-Octadecenoyl-[acp] + H2O (R07764, EC 2.3.1.-, 4.2.1.-). Catalysed by 3-hydroxyacyl-[acyl-carrier-protein] dehydratase: A0V43_14340.
- (2E)-Octadecenoyl-[acp] <=> Octadecanoyl-[acyl-carrier protein]. (2E)-Octadecenoyl-[acp] + NADH + H+ <=> Octadecanoyl-[acyl-carrier protein] + NAD+ (R07765, EC 1.3.1.9). Catalysed by enoyl-[acyl-carrier protein] reductase II: A0V43_07815.
- Long-chain fatty acid => Long-chain acyl-CoA. ATP + Long-chain fatty acid + CoA <=> AMP + Diphosphate + Long-chain acyl-CoA (R00390, EC 6.2.1.3). Catalysed by long-chain-fatty-acid---CoA ligase: A0V43_00700, A0V43_02325, A0V43_07685, A0V43_08605, A0V43_11330, A0V43_11820.

Other genes on the map
- A0V43_03095: acyl carrier protein [K02078]

Modules complete in this genome
- beta-Oxidation, acyl-CoA synthesis (M00086)
- Fatty acid biosynthesis, initiation (M00082)
